A KEGG organism pathway
Organism: Acetobacter pasteurianus IFO 3283-32 (Prokaryotes > Bacteria > Alphaproteobacteria > Acetobacter)
Genes are placed on KEGG's reference pathway by orthology. The organism may not use every step.

## Reaction sequence 1
(1) L-Glutamate => L-Glutamyl 5-phosphate. ATP + L-Glutamate <=> ADP + L-Glutamyl 5-phosphate (R00239, EC 2.7.2.11). Catalysed by glutamate 5-kinase: APA32_18840.
(2) L-Glutamyl 5-phosphate => L-Glutamate 5-semialdehyde. L-Glutamate 5-semialdehyde + Orthophosphate + NADP+ <=> L-Glutamyl 5-phosphate + NADPH + H+ (R03313, EC 1.2.1.41). Catalysed by glutamate-5-semialdehyde dehydrogenase: APA32_03740.
(3) L-Glutamate 5-semialdehyde <=> (S)-1-Pyrroline-5-carboxylate. L-Glutamate 5-semialdehyde <=> (S)-1-Pyrroline-5-carboxylate + H2O (R03314). Non-enzymatic.
(4) (S)-1-Pyrroline-5-carboxylate <=> L-Proline. L-Proline + NADP+ <=> (S)-1-Pyrroline-5-carboxylate + NADPH + H+ (R01251, EC 1.5.1.2). Catalysed by pyrroline-5-carboxylate reductase: APA32_26410.

## Reaction sequence 2
(1) L-Proline => (S)-1-Pyrroline-5-carboxylate. L-Proline + Quinone <=> (S)-1-Pyrroline-5-carboxylate + Hydroquinone (R01253, EC 1.5.5.2). Catalysed by RHH-type transcriptional regulator, proline utilization regulon repressor / proline dehydrogenase / delta 1-pyrroline-5-carboxylate dehydrogenase: APA32_07050.
(2) (S)-1-Pyrroline-5-carboxylate <=> L-Glutamate 5-semialdehyde. L-Glutamate 5-semialdehyde <=> (S)-1-Pyrroline-5-carboxylate + H2O (R03314). Non-enzymatic.
(3) L-Glutamate 5-semialdehyde => L-Glutamate. L-Glutamate 5-semialdehyde + NADP+ + H2O <=> L-Glutamate + NADPH + H+ (R13148, EC 1.2.1.88). Catalysed by RHH-type transcriptional regulator, proline utilization regulon repressor / proline dehydrogenase / delta 1-pyrroline-5-carboxylate dehydrogenase: APA32_07050.

## Reaction sequence 3 (genes listed for only part of it)
(1) L-Arginine => Agmatine. Reaction R00566. No gene is listed for this step.
(2) Agmatine => Putrescine. Reaction R01157. No gene is listed for this step.
(3) New starting compound: S-Adenosyl-L-methionine => S-Adenosylmethioninamine. S-Adenosyl-L-methionine + H+ <=> S-Adenosylmethioninamine + CO2 (R00178, EC 4.1.1.50). Catalysed by S-adenosylmethionine decarboxylase: APA32_24260.
(4) S-Adenosylmethioninamine + Putrescine => Spermidine. S-Adenosylmethioninamine + Putrescine <=> 5'-Methylthioadenosine + Spermidine (R01920, EC 2.5.1.16). Catalysed by spermidine synthase: APA32_24250.

## Further reactions
N4-Acetylaminobutanal => 4-Acetamidobutanoate. N4-Acetylaminobutanal + NAD+ + H2O <=> 4-Acetamidobutanoate + NADH + H+ (R05050, EC 1.2.1.3). Catalysed by aldehyde dehydrogenase (NAD+): APA32_20430.
gamma-Glutamyl-gamma-aminobutyraldehyde => 4-(L-gamma-Glutamylamino)butanoate. gamma-Glutamyl-gamma-aminobutyraldehyde + NAD+ + H2O <=> 4-(L-gamma-Glutamylamino)butanoate + NADH + H+ (R07417, EC 1.2.1.99). Catalysed by 4-(gamma-glutamylamino)butanal dehydrogenase: APA32_42000.
gamma-Glutamyl-gamma-aminobutyraldehyde => 4-(L-gamma-Glutamylamino)butanoate. gamma-Glutamyl-gamma-aminobutyraldehyde + NADP+ + H2O <=> 4-(L-gamma-Glutamylamino)butanoate + NADPH + H+ (R07418, EC 1.2.1.99). Catalysed by 4-(gamma-glutamylamino)butanal dehydrogenase: APA32_42000.
(S)-1-Pyrroline-5-carboxylate <=> L-Proline. L-Proline + NAD+ <=> (S)-1-Pyrroline-5-carboxylate + NADH + H+ (R01248, EC 1.5.1.2). Catalysed by pyrroline-5-carboxylate reductase: APA32_26410.
L-Ornithine => Putrescine. L-Ornithine <=> Putrescine + CO2 (R00670, EC 4.1.1.17). Catalysed by ornithine decarboxylase: APA32_25160.
4-Aminobutyraldehyde => 4-Aminobutanoate. 4-Aminobutyraldehyde + NADP+ + H2O <=> 4-Aminobutanoate + NADPH + H+ (R01986, EC 1.2.1.3). Catalysed by aldehyde dehydrogenase (NAD+): APA32_20430.
4-Aminobutyraldehyde => 4-Aminobutanoate. 4-Aminobutyraldehyde + NAD+ + H2O <=> 4-Aminobutanoate + NADH + H+ (R02549, EC 1.2.1.19, 1.2.1.3). Catalysed by aldehyde dehydrogenase (NAD+): APA32_20430; aminobutyraldehyde dehydrogenase: APA32_22210.
Creatinine <=> Creatine. Creatinine + H2O <=> Creatine (R01884, EC 3.5.2.10). Catalysed by creatinine amidohydrolase: APA32_00120.
L-Glutamate 5-semialdehyde => L-Glutamate. L-Glutamate 5-semialdehyde + NAD+ + H2O <=> L-Glutamate + NADH + H+ (R00245, EC 1.2.1.88). Catalysed by RHH-type transcriptional regulator, proline utilization regulon repressor / proline dehydrogenase / delta 1-pyrroline-5-carboxylate dehydrogenase: APA32_07050.
(S)-1-Pyrroline-5-carboxylate => L-Glutamate. (S)-1-Pyrroline-5-carboxylate + NAD+ + 2 H2O <=> L-Glutamate + NADH + H+ (R00707, EC 1.2.1.88). Catalysed by RHH-type transcriptional regulator, proline utilization regulon repressor / proline dehydrogenase / delta 1-pyrroline-5-carboxylate dehydrogenase: APA32_07050.
L-1-Pyrroline-3-hydroxy-5-carboxylate => Hydroxyproline. Hydroxyproline + NAD+ <=> L-1-Pyrroline-3-hydroxy-5-carboxylate + NADH + H+ (R03291, EC 1.5.1.2). Catalysed by pyrroline-5-carboxylate reductase: APA32_26410.
L-1-Pyrroline-3-hydroxy-5-carboxylate => Hydroxyproline. Hydroxyproline + NADP+ <=> L-1-Pyrroline-3-hydroxy-5-carboxylate + NADPH + H+ (R03293, EC 1.5.1.2). Catalysed by pyrroline-5-carboxylate reductase: APA32_26410.
L-4-Hydroxyglutamate semialdehyde => L-erythro-4-Hydroxyglutamate. L-erythro-4-Hydroxyglutamate + NADH + H+ <=> L-4-Hydroxyglutamate semialdehyde + NAD+ + H2O (R05051, EC 1.2.1.88). Catalysed by RHH-type transcriptional regulator, proline utilization regulon repressor / proline dehydrogenase / delta 1-pyrroline-5-carboxylate dehydrogenase: APA32_07050.
L-erythro-4-Hydroxyglutamate => (4R)-4-Hydroxy-2-oxoglutarate. L-erythro-4-Hydroxyglutamate + 2-Oxoglutarate <=> (4R)-4-Hydroxy-2-oxoglutarate + L-Glutamate (R05052, EC 2.6.1.1). Catalysed by aspartate aminotransferase: APA32_19530, APA32_19540, APA32_20750.
L-1-Pyrroline-3-hydroxy-5-carboxylate => L-erythro-4-Hydroxyglutamate. L-1-Pyrroline-3-hydroxy-5-carboxylate + NAD+ + 2 H2O <=> L-erythro-4-Hydroxyglutamate + NADH + H+ (R04444, EC 1.2.1.88). Catalysed by RHH-type transcriptional regulator, proline utilization regulon repressor / proline dehydrogenase / delta 1-pyrroline-5-carboxylate dehydrogenase: APA32_07050.
L-1-Pyrroline-3-hydroxy-5-carboxylate => L-erythro-4-Hydroxyglutamate. L-1-Pyrroline-3-hydroxy-5-carboxylate + NADP+ + 2 H2O <=> L-erythro-4-Hydroxyglutamate + NADPH + H+ (R04445, EC 1.2.1.88). Catalysed by RHH-type transcriptional regulator, proline utilization regulon repressor / proline dehydrogenase / delta 1-pyrroline-5-carboxylate dehydrogenase: APA32_07050.
1-Pyrroline-2-carboxylate => L-Proline. L-Proline + NAD+ <=> 1-Pyrroline-2-carboxylate + NADH + H+ (R01246, EC 1.5.1.1). Catalysed by 1-piperideine-2-carboxylate/1-pyrroline-2-carboxylate reductase [NAD(P)H]: APA32_08140.
1-Pyrroline-2-carboxylate => L-Proline. L-Proline + NADP+ <=> 1-Pyrroline-2-carboxylate + NADPH + H+ (R01249, EC 1.5.1.1). Catalysed by 1-piperideine-2-carboxylate/1-pyrroline-2-carboxylate reductase [NAD(P)H]: APA32_08140.
Peptide => L-Proline. Peptide + H2O <=> L-Proline + Peptide (R00135, EC 3.4.11.5). Catalysed by proline iminopeptidase: APA32_18310.

The pathway described above: Arginine and proline metabolism - Acetobacter pasteurianus IFO 3283-32
KEGG pathway apz00330
Class: Metabolism > Amino acid metabolism

## Modules complete in this genome
Proline biosynthesis, glutamate => proline (M00015)
Proline degradation, proline => glutamate (M00970)
